One subsystem of blankName (saracardoso/Metabolic_Models), a genome-scale metabolic model of Homo sapiens: 4034 reactions and 586 genes (part 5 of 22).

623. MAR05568
   asparagine [cytosol] + valine [extracellular] <-> asparagine [extracellular] + valine [cytosol]
   Genes: SLC7A5
   Evidence: PMID 14770309, 14770310
   MetaNetX MNXR105597

624. MAR05569
   asparagine [cytosol] + threonine [extracellular] <-> asparagine [extracellular] + threonine [cytosol]
   Genes: SLC7A5
   Evidence: PMID 14770309, 14770310
   MetaNetX MNXR105598

625. MAR05570
   asparagine [cytosol] + homoserine [extracellular] <-> asparagine [extracellular] + homoserine [cytosol]
   Genes: SLC7A5
   Evidence: PMID 14770309, 14770310
   MetaNetX MNXR105599

626. MAR05571
   asparagine [cytosol] + isoleucine [extracellular] <-> asparagine [extracellular] + isoleucine [cytosol]
   Genes: SLC7A5
   Evidence: PMID 14770309, 14770310
   MetaNetX MNXR105600

627. MAR05752
   asparagine [extracellular] + glycine [cytosol] + Na+ [extracellular] -> asparagine [cytosol] + glycine [extracellular] + Na+ [cytosol]
   Genes: SLC7A6
   Evidence: PMID 14770309, 14770310
   MetaNetX MNXR105759

628. MAR05597
   asparagine [cytosol] + glycine [extracellular] + Na+ [extracellular] -> asparagine [extracellular] + glycine [cytosol] + Na+ [cytosol]
   Genes: SLC7A6 or SLC7A5
   Evidence: PMID 14770309, 14770310
   MetaNetX MNXR105624

629. MAR05754
   asparagine [extracellular] + glutamine [cytosol] + Na+ [extracellular] -> asparagine [cytosol] + glutamine [extracellular] + Na+ [cytosol]
   Genes: SLC7A6 or SLC1A5
   Evidence: PMID 14770309, 14770310
   MetaNetX MNXR96055

630. MAR05627
   asparagine [cytosol] + glutamine [extracellular] + Na+ [extracellular] -> asparagine [extracellular] + glutamine [cytosol] + Na+ [cytosol]
   Genes: SLC7A6 or SLC1A5
   Evidence: PMID 14770309, 14770310
   MetaNetX MNXR100247

631. MAR05755
   asparagine [extracellular] + Na+ [extracellular] + serine [cytosol] -> asparagine [cytosol] + Na+ [cytosol] + serine [extracellular]
   Genes: SLC7A6 or SLC1A5
   Evidence: PMID 14770309, 14770310
   MetaNetX MNXR96061

632. MAR05642
   asparagine [cytosol] + Na+ [extracellular] + serine [extracellular] -> asparagine [extracellular] + Na+ [cytosol] + serine [cytosol]
   Genes: SLC7A6 or SLC1A5
   Evidence: PMID 14770309, 14770310
   MetaNetX MNXR104331

633. MAR05756
   asparagine [extracellular] + methionine [cytosol] + Na+ [extracellular] -> asparagine [cytosol] + methionine [extracellular] + Na+ [cytosol]
   Genes: SLC7A6
   Evidence: PMID 14770309, 14770310
   MetaNetX MNXR105760

634. MAR05657
   asparagine [cytosol] + methionine [extracellular] + Na+ [extracellular] -> asparagine [extracellular] + methionine [cytosol] + Na+ [cytosol]
   Genes: SLC7A6 or SLC7A5
   Evidence: PMID 14770309, 14770310
   MetaNetX MNXR105669

635. MAR05757
   asparagine [extracellular] + Na+ [extracellular] + tryptophan [cytosol] -> asparagine [cytosol] + Na+ [cytosol] + tryptophan [extracellular]
   Genes: SLC7A6
   Evidence: PMID 14770309, 14770310
   MetaNetX MNXR105761

636. MAR05672
   asparagine [cytosol] + Na+ [extracellular] + tryptophan [extracellular] -> asparagine [extracellular] + Na+ [cytosol] + tryptophan [cytosol]
   Genes: SLC7A6 or SLC7A5
   Evidence: PMID 14770309, 14770310
   MetaNetX MNXR105684

637. MAR05758
   asparagine [extracellular] + Na+ [extracellular] + phenylalanine [cytosol] -> asparagine [cytosol] + Na+ [cytosol] + phenylalanine [extracellular]
   Genes: SLC7A6
   Evidence: PMID 14770309, 14770310
   MetaNetX MNXR105762

638. MAR05687
   asparagine [cytosol] + Na+ [extracellular] + phenylalanine [extracellular] -> asparagine [extracellular] + Na+ [cytosol] + phenylalanine [cytosol]
   Genes: SLC7A6
   Evidence: PMID 14770309, 14770310
   MetaNetX MNXR105699

639. MAR05759
   asparagine [extracellular] + Na+ [extracellular] + tyrosine [cytosol] -> asparagine [cytosol] + Na+ [cytosol] + tyrosine [extracellular]
   Genes: SLC7A6
   Evidence: PMID 14770309, 14770310
   MetaNetX MNXR105763

640. MAR05702
   asparagine [cytosol] + Na+ [extracellular] + tyrosine [extracellular] -> asparagine [extracellular] + Na+ [cytosol] + tyrosine [cytosol]
   Genes: SLC7A6
   Evidence: PMID 14770309, 14770310
   MetaNetX MNXR105714

641. MAR05760
   asparagine [extracellular] + cysteine [cytosol] + Na+ [extracellular] -> asparagine [cytosol] + cysteine [extracellular] + Na+ [cytosol]
   Genes: SLC7A6 or SLC1A5
   Evidence: PMID 14770309, 14770310
   MetaNetX MNXR96054

642. MAR05717
   asparagine [cytosol] + cysteine [extracellular] + Na+ [extracellular] -> asparagine [extracellular] + cysteine [cytosol] + Na+ [cytosol]
   Genes: SLC7A6 or SLC1A5 or SLC1A4
   Evidence: PMID 14770309, 14770310
   MetaNetX MNXR96989

643. MAR05761
   asparagine [extracellular] + leucine [cytosol] + Na+ [extracellular] -> asparagine [cytosol] + leucine [extracellular] + Na+ [cytosol]
   Genes: SLC7A6
   Evidence: PMID 14770309, 14770310
   MetaNetX MNXR105764

644. MAR05732
   asparagine [cytosol] + leucine [extracellular] + Na+ [extracellular] -> asparagine [extracellular] + leucine [cytosol] + Na+ [cytosol]
   Genes: SLC7A6
   Evidence: PMID 14770309, 14770310
   MetaNetX MNXR105739

645. MAR05762
   asparagine [extracellular] + Na+ [extracellular] + proline [cytosol] -> asparagine [cytosol] + Na+ [cytosol] + proline [extracellular]
   Genes: SLC7A6
   Evidence: PMID 14770309, 14770310
   MetaNetX MNXR105765

646. MAR05747
   asparagine [cytosol] + Na+ [extracellular] + proline [extracellular] -> asparagine [extracellular] + Na+ [cytosol] + proline [cytosol]
   Genes: SLC7A6
   Evidence: PMID 14770309, 14770310
   MetaNetX MNXR105754

647. MAR05763
   asparagine [extracellular] + Na+ [extracellular] + valine [cytosol] -> asparagine [cytosol] + Na+ [cytosol] + valine [extracellular]
   Genes: SLC7A6
   Evidence: PMID 14770309, 14770310
   MetaNetX MNXR105766

648. MAR05778
   asparagine [cytosol] + Na+ [extracellular] + valine [extracellular] -> asparagine [extracellular] + Na+ [cytosol] + valine [cytosol]
   Genes: SLC7A6
   Evidence: PMID 14770309, 14770310
   MetaNetX MNXR105780

649. MAR05764
   asparagine [extracellular] + Na+ [extracellular] + threonine [cytosol] -> asparagine [cytosol] + Na+ [cytosol] + threonine [extracellular]
   Genes: SLC7A6 or SLC1A5
   Evidence: PMID 14770309, 14770310
   MetaNetX MNXR96062

650. MAR05793
   asparagine [cytosol] + Na+ [extracellular] + threonine [extracellular] -> asparagine [extracellular] + Na+ [cytosol] + threonine [cytosol]
   Genes: SLC7A6 or SLC1A5
   Evidence: PMID 14770309, 14770310
   MetaNetX MNXR104836

651. MAR05765
   asparagine [extracellular] + homoserine [cytosol] + Na+ [extracellular] -> asparagine [cytosol] + homoserine [extracellular] + Na+ [cytosol]
   Genes: SLC7A6
   Evidence: PMID 14770309, 14770310
   MetaNetX MNXR105767

652. MAR05808
   asparagine [cytosol] + homoserine [extracellular] + Na+ [extracellular] -> asparagine [extracellular] + homoserine [cytosol] + Na+ [cytosol]
   Genes: SLC7A6
   Evidence: PMID 14770309, 14770310
   MetaNetX MNXR105805

653. MAR05766
   asparagine [extracellular] + isoleucine [cytosol] + Na+ [extracellular] -> asparagine [cytosol] + isoleucine [extracellular] + Na+ [cytosol]
   Genes: SLC7A6
   Evidence: PMID 14770309, 14770310
   MetaNetX MNXR105768

654. MAR05823
   asparagine [cytosol] + isoleucine [extracellular] + Na+ [extracellular] -> asparagine [extracellular] + isoleucine [cytosol] + Na+ [cytosol]
   Genes: SLC7A6
   Evidence: PMID 14770309, 14770310
   MetaNetX MNXR105820

655. MAR05882
   asparagine [extracellular] + lysine [cytosol] + Na+ [extracellular] -> asparagine [cytosol] + lysine [extracellular] + Na+ [cytosol]
   Genes: SLC7A6
   Evidence: PMID 14770309, 14770310
   MetaNetX MNXR105878

656. MAR05918
   asparagine [cytosol] + lysine [extracellular] -> asparagine [extracellular] + lysine [cytosol]
   Genes: SLC7A9 and SLC7A6 and SLC3A1
   Evidence: PMID 14770309, 14770310
   MetaNetX MNXR105914 Closed in the default model.

657. MAR05884
   asparagine [extracellular] + Na+ [extracellular] + ornithine [cytosol] -> asparagine [cytosol] + Na+ [cytosol] + ornithine [extracellular]
   Genes: SLC7A6
   Evidence: PMID 14770309, 14770310
   MetaNetX MNXR105880

658. MAR05950
   asparagine [cytosol] + ornithine [extracellular] -> asparagine [extracellular] + ornithine [cytosol]
   Genes: SLC7A9 and SLC7A6 and SLC3A1
   Evidence: PMID 14770309, 14770310
   MetaNetX MNXR105944 Closed in the default model.

659. MAR05885
   asparagine [extracellular] + histidine [cytosol] + Na+ [extracellular] -> asparagine [cytosol] + histidine [extracellular] + Na+ [cytosol]
   Genes: SLC7A6
   Evidence: PMID 14770309, 14770310
   MetaNetX MNXR105881

660. MAR05966
   asparagine [cytosol] + histidine [extracellular] -> asparagine [extracellular] + histidine [cytosol]
   Genes: SLC7A9 and SLC7A6 and SLC3A1
   Evidence: PMID 14770309, 14770310
   MetaNetX MNXR105960 Closed in the default model.

661. MAR05886
   asparagine [extracellular] + citrulline [cytosol] + Na+ [extracellular] -> asparagine [cytosol] + citrulline [extracellular] + Na+ [cytosol]
   Genes: SLC7A6
   Evidence: PMID 14770309, 14770310
   MetaNetX MNXR105882

662. MAR05982
   asparagine [cytosol] + citrulline [extracellular] -> asparagine [extracellular] + citrulline [cytosol]
   Genes: SLC7A9 and SLC7A6 and SLC3A1
   Evidence: PMID 14770309, 14770310
   MetaNetX MNXR105976 Closed in the default model.

663. MAR06382
   asparagine [extracellular] + H+ [cytosol] + Na+ [extracellular] -> asparagine [cytosol] + H+ [extracellular] + Na+ [cytosol]
   Genes: SLC38A5 or SLC38A1 or SLC38A2 or SLC38A4 or SLC6A14
   Evidence: PMID 12845534
   MetaNetX MNXR96057

664. MAR05096
   asparagine [cytosol] -> asparagine [mitochondria]
   Evidence: PMID 11452978
   MetaNetX MNXR96069

665. Transport of L-Asparagine by Atb0 Transporter
   asparagine [extracellular] + chloride [extracellular] + 2 Na+ [extracellular] -> asparagine [cytosol] + chloride [cytosol] + 2 Na+ [cytosol]
   Genes: SLC6A14
   Evidence: PMID 18195088
   MetaNetX MNXR96053

666. Asparagine Transport by B0At3
   asparagine [extracellular] + chloride [extracellular] + Na+ [extracellular] -> asparagine [cytosol] + chloride [cytosol] + Na+ [cytosol]
   Genes: CLTRN and SLC6A18 Closed in the default model.

667. MAR04849
   citrulline [cytosol] -> citrulline [extracellular]
   Genes: SLC7A2
   Evidence: PMID 14770310, 11004451, 15465786, 16082501, 17466261, 7718542, 10049700, 10072483, 10391915, 10574970, 11311135, 11389679, 11557028, 11564694, 11742812, 11827462, 12117417, 12824232, 14574404, 7690540, 9751058, 9759917, 12883891, 16288981, 1904693, 4424190, 6432599, 9868191
   MetaNetX MNXR96735 Closed in the default model.

668. MAR04995
   citrulline [extracellular] + H+ [extracellular] + ornithine [cytosol] -> citrulline [cytosol] + H+ [cytosol] + ornithine [extracellular]
   Evidence: PMID 14770309, 14770310
   MetaNetX MNXR105405 Closed in the default model.

669. MAR05581
   citrulline [cytosol] + lysine [extracellular] <-> citrulline [extracellular] + lysine [cytosol]
   Genes: SLC7A6 or SLC7A5
   Evidence: PMID 14770309, 14770310
   MetaNetX MNXR105609

670. MAR05586
   citrulline [cytosol] + histidine [extracellular] <-> citrulline [extracellular] + histidine [cytosol]
   Genes: SLC7A6 or SLC7A5
   Evidence: PMID 14770309, 14770310
   MetaNetX MNXR105613

671. MAR05971
   citrulline [extracellular] + glycine [cytosol] -> citrulline [cytosol] + glycine [extracellular]
   Genes: SLC7A9 and SLC7A6 and SLC3A1
   Evidence: PMID 14770309, 14770310
   MetaNetX MNXR105965 Closed in the default model.

672. MAR05831
   citrulline [cytosol] + glycine [extracellular] + Na+ [extracellular] -> citrulline [extracellular] + glycine [cytosol] + Na+ [cytosol]
   Genes: SLC7A6
   Evidence: PMID 14770309, 14770310
   MetaNetX MNXR105828

673. MAR05973
   citrulline [extracellular] + glutamine [cytosol] -> citrulline [cytosol] + glutamine [extracellular]
   Genes: SLC7A9 and SLC7A6 and SLC3A1
   Evidence: PMID 14770309, 14770310
   MetaNetX MNXR105967 Closed in the default model.

674. MAR05841
   citrulline [cytosol] + glutamine [extracellular] + Na+ [extracellular] -> citrulline [extracellular] + glutamine [cytosol] + Na+ [cytosol]
   Genes: SLC7A6
   Evidence: PMID 14770309, 14770310
   MetaNetX MNXR105838

675. MAR05974
   citrulline [extracellular] + serine [cytosol] -> citrulline [cytosol] + serine [extracellular]
   Genes: SLC7A9 and SLC7A6 and SLC3A1
   Evidence: PMID 14770309, 14770310
   MetaNetX MNXR105968 Closed in the default model.

676. MAR05846
   citrulline [cytosol] + Na+ [extracellular] + serine [extracellular] -> citrulline [extracellular] + Na+ [cytosol] + serine [cytosol]
   Genes: SLC7A6
   Evidence: PMID 14770309, 14770310
   MetaNetX MNXR105842

677. MAR05975
   citrulline [extracellular] + methionine [cytosol] -> citrulline [cytosol] + methionine [extracellular]
   Genes: SLC7A9 and SLC7A6 and SLC3A1
   Evidence: PMID 14770309, 14770310
   MetaNetX MNXR105969 Closed in the default model.

678. MAR05851
   citrulline [cytosol] + methionine [extracellular] + Na+ [extracellular] -> citrulline [extracellular] + methionine [cytosol] + Na+ [cytosol]
   Genes: SLC7A6
   Evidence: PMID 14770309, 14770310
   MetaNetX MNXR105847

679. MAR05976
   citrulline [extracellular] + tryptophan [cytosol] -> citrulline [cytosol] + tryptophan [extracellular]
   Genes: SLC7A9 and SLC7A6 and SLC3A1
   Evidence: PMID 14770309, 14770310
   MetaNetX MNXR105970 Closed in the default model.

680. MAR05856
   citrulline [cytosol] + Na+ [extracellular] + tryptophan [extracellular] -> citrulline [extracellular] + Na+ [cytosol] + tryptophan [cytosol]
   Genes: SLC7A6
   Evidence: PMID 14770309, 14770310
   MetaNetX MNXR105852

681. MAR05977
   citrulline [extracellular] + phenylalanine [cytosol] -> citrulline [cytosol] + phenylalanine [extracellular]
   Genes: SLC7A9 and SLC7A6 and SLC3A1
   Evidence: PMID 14770309, 14770310
   MetaNetX MNXR105971 Closed in the default model.

682. MAR05861
   citrulline [cytosol] + Na+ [extracellular] + phenylalanine [extracellular] -> citrulline [extracellular] + Na+ [cytosol] + phenylalanine [cytosol]
   Genes: SLC7A6
   Evidence: PMID 14770309, 14770310
   MetaNetX MNXR105857

683. MAR05978
   citrulline [extracellular] + tyrosine [cytosol] -> citrulline [cytosol] + tyrosine [extracellular]
   Genes: SLC7A9 and SLC7A6 and SLC3A1
   Evidence: PMID 14770309, 14770310
   MetaNetX MNXR105972 Closed in the default model.

684. MAR05866
   citrulline [cytosol] + Na+ [extracellular] + tyrosine [extracellular] -> citrulline [extracellular] + Na+ [cytosol] + tyrosine [cytosol]
   Genes: SLC7A6
   Evidence: PMID 14770309, 14770310
   MetaNetX MNXR105862

685. MAR05979
   citrulline [extracellular] + cysteine [cytosol] -> citrulline [cytosol] + cysteine [extracellular]
   Genes: SLC7A9 and SLC7A6 and SLC3A1
   Evidence: PMID 14770309, 14770310
   MetaNetX MNXR105973 Closed in the default model.

686. MAR05871
   citrulline [cytosol] + cysteine [extracellular] + Na+ [extracellular] -> citrulline [extracellular] + cysteine [cytosol] + Na+ [cytosol]
   Genes: SLC7A6
   Evidence: PMID 14770309, 14770310
   MetaNetX MNXR105867

687. MAR05980
   citrulline [extracellular] + leucine [cytosol] -> citrulline [cytosol] + leucine [extracellular]
   Genes: SLC7A9 and SLC7A6 and SLC3A1
   Evidence: PMID 14770309, 14770310
   MetaNetX MNXR105974 Closed in the default model.

688. MAR05876
   citrulline [cytosol] + leucine [extracellular] + Na+ [extracellular] -> citrulline [extracellular] + leucine [cytosol] + Na+ [cytosol]
   Genes: SLC7A6
   Evidence: PMID 14770309, 14770310
   MetaNetX MNXR105872

689. MAR05981
   citrulline [extracellular] + proline [cytosol] -> citrulline [cytosol] + proline [extracellular]
   Genes: SLC7A9 and SLC7A6 and SLC3A1
   Evidence: PMID 14770309, 14770310
   MetaNetX MNXR105975 Closed in the default model.

690. MAR05881
   citrulline [cytosol] + Na+ [extracellular] + proline [extracellular] -> citrulline [extracellular] + Na+ [cytosol] + proline [cytosol]
   Genes: SLC7A6
   Evidence: PMID 14770309, 14770310
   MetaNetX MNXR105877

691. MAR05983
   citrulline [extracellular] + valine [cytosol] -> citrulline [cytosol] + valine [extracellular]
   Genes: SLC7A9 and SLC7A6 and SLC3A1
   Evidence: PMID 14770309, 14770310
   MetaNetX MNXR105977 Closed in the default model.

692. MAR05891
   citrulline [cytosol] + Na+ [extracellular] + valine [extracellular] -> citrulline [extracellular] + Na+ [cytosol] + valine [cytosol]
   Genes: SLC7A6
   Evidence: PMID 14770309, 14770310
   MetaNetX MNXR105887

693. MAR05984
   citrulline [extracellular] + threonine [cytosol] -> citrulline [cytosol] + threonine [extracellular]
   Genes: SLC7A9 and SLC7A6 and SLC3A1
   Evidence: PMID 14770309, 14770310
   MetaNetX MNXR105978 Closed in the default model.

694. MAR05896
   citrulline [cytosol] + Na+ [extracellular] + threonine [extracellular] -> citrulline [extracellular] + Na+ [cytosol] + threonine [cytosol]
   Genes: SLC7A6
   Evidence: PMID 14770309, 14770310
   MetaNetX MNXR105892

695. MAR05985
   citrulline [extracellular] + homoserine [cytosol] -> citrulline [cytosol] + homoserine [extracellular]
   Genes: SLC7A9 and SLC7A6 and SLC3A1
   Evidence: PMID 14770309, 14770310
   MetaNetX MNXR105979 Closed in the default model.

696. MAR05901
   citrulline [cytosol] + homoserine [extracellular] + Na+ [extracellular] -> citrulline [extracellular] + homoserine [cytosol] + Na+ [cytosol]
   Genes: SLC7A6
   Evidence: PMID 14770309, 14770310
   MetaNetX MNXR105897

697. MAR05986
   citrulline [extracellular] + isoleucine [cytosol] -> citrulline [cytosol] + isoleucine [extracellular]
   Genes: SLC7A9 and SLC7A6 and SLC3A1
   Evidence: PMID 14770309, 14770310
   MetaNetX MNXR105980 Closed in the default model.

698. MAR05906
   citrulline [cytosol] + isoleucine [extracellular] + Na+ [extracellular] -> citrulline [extracellular] + isoleucine [cytosol] + Na+ [cytosol]
   Genes: SLC7A6
   Evidence: PMID 14770309, 14770310
   MetaNetX MNXR105902

699. MAR05092
   isoleucine [cytosol] -> isoleucine [extracellular]
   Genes: (SLC7A8 and SLC3A2) or SLC7A2 or SLC7A5 or SLC36A1 or SLC7A1 or SLC43A1 or SLC7A7 or SLC7A3 or SLC43A2
   Evidence: PMID 12930836, 16288981, 911815, 10049700, 10574970, 11389679, 11557028, 11564694, 12824232, 14574404
   MetaNetX MNXR100824 Closed in the default model.

700. MAR05316
   isoleucine [extracellular] + Na+ [extracellular] -> isoleucine [cytosol] + Na+ [cytosol]
   Genes: SLC6A15 or SLC6A19 or SLC6A14
   Evidence: PMID 12930836, 17322374
   MetaNetX MNXR100823

701. MAR05472
   glycine [cytosol] + isoleucine [extracellular] <-> glycine [extracellular] + isoleucine [cytosol]
   Genes: SLC7A5
   Evidence: PMID 14770309, 14770310
   MetaNetX MNXR105515

702. MAR05320
   glycine [extracellular] + Na+ [extracellular] -> glycine [cytosol] + Na+ [cytosol]
   Genes: SLC38A1 or SLC38A2 or SLC38A4 or SLC6A19 or SLC6A14
   Evidence: PMID 12845534, 10823827, 11452978, 15632147
   MetaNetX MNXR100351

703. MAR05460
   glycine [cytosol] + serine [extracellular] <-> glycine [extracellular] + serine [cytosol]
   Genes: SLC7A5 or SLC7A10 or SLC3A2
   Evidence: PMID 14770309, 14770310
   MetaNetX MNXR104342

704. MAR05462
   glycine [cytosol] + tryptophan [extracellular] <-> glycine [extracellular] + tryptophan [cytosol]
   Genes: SLC7A5
   Evidence: PMID 14770309, 14770310
   MetaNetX MNXR105507

705. MAR05463
   glycine [cytosol] + phenylalanine [extracellular] <-> glycine [extracellular] + phenylalanine [cytosol]
   Genes: SLC7A5
   Evidence: PMID 14770309, 14770310
   MetaNetX MNXR105508

706. MAR05464
   glycine [cytosol] + tyrosine [extracellular] <-> glycine [extracellular] + tyrosine [cytosol]
   Genes: SLC7A5
   Evidence: PMID 14770309, 14770310
   MetaNetX MNXR105509

707. MAR05466
   glycine [cytosol] + leucine [extracellular] <-> glycine [extracellular] + leucine [cytosol]
   Genes: SLC7A5
   Evidence: PMID 14770309, 14770310
   MetaNetX MNXR105510

708. MAR05467
   glycine [cytosol] + proline [extracellular] <-> glycine [extracellular] + proline [cytosol]
   Genes: SLC7A5
   Evidence: PMID 14770309, 14770310
   MetaNetX MNXR105511

709. MAR05469
   glycine [cytosol] + valine [extracellular] <-> glycine [extracellular] + valine [cytosol]
   Genes: SLC7A5
   Evidence: PMID 14770309, 14770310
   MetaNetX MNXR105513

710. MAR05470
   glycine [cytosol] + threonine [extracellular] <-> glycine [extracellular] + threonine [cytosol]
   Genes: SLC7A5 or SLC7A10 or SLC3A2
   Evidence: PMID 14770309, 14770310
   MetaNetX MNXR104841

711. MAR05471
   glycine [cytosol] + homoserine [extracellular] <-> glycine [extracellular] + homoserine [cytosol]
   Genes: SLC7A5
   Evidence: PMID 14770309, 14770310
   MetaNetX MNXR105514

712. MAR05588
   glutamine [cytosol] + glycine [extracellular] + Na+ [extracellular] -> glutamine [extracellular] + glycine [cytosol] + Na+ [cytosol]
   Genes: SLC7A6 or SLC7A5
   Evidence: PMID 14770309, 14770310
   MetaNetX MNXR105615

713. MAR05493
   glutamine [cytosol] + leucine [extracellular] <-> glutamine [extracellular] + leucine [cytosol]
   Genes: SLC7A5
   Evidence: PMID 14770309, 14770310
   MetaNetX MNXR105533

714. MAR05494
   glutamine [cytosol] + proline [extracellular] <-> glutamine [extracellular] + proline [cytosol]
   Genes: SLC7A5
   Evidence: PMID 14770309, 14770310
   MetaNetX MNXR105534

715. MAR05496
   glutamine [cytosol] + valine [extracellular] <-> glutamine [extracellular] + valine [cytosol]
   Genes: SLC7A5
   Evidence: PMID 14770309, 14770310
   MetaNetX MNXR105536

716. MAR05497
   glutamine [cytosol] + threonine [extracellular] <-> glutamine [extracellular] + threonine [cytosol]
   Genes: SLC7A5 or SLC7A10 or SLC3A2
   Evidence: PMID 14770309, 14770310
   MetaNetX MNXR104840

717. MAR05498
   glutamine [cytosol] + homoserine [extracellular] <-> glutamine [extracellular] + homoserine [cytosol]
   Genes: SLC7A5
   Evidence: PMID 14770309, 14770310
   MetaNetX MNXR105537

718. MAR05499
   glutamine [cytosol] + isoleucine [extracellular] <-> glutamine [extracellular] + isoleucine [cytosol]
   Genes: SLC7A5
   Evidence: PMID 14770309, 14770310
   MetaNetX MNXR105538

719. MAR05617
   glutamine [extracellular] + glycine [cytosol] + Na+ [extracellular] -> glutamine [cytosol] + glycine [extracellular] + Na+ [cytosol]
   Genes: SLC7A6 or SLC7A5
   Evidence: PMID 14770309, 14770310
   MetaNetX MNXR105639

720. MAR05634
   glutamine [cytosol] + Na+ [extracellular] + serine [extracellular] -> glutamine [extracellular] + Na+ [cytosol] + serine [cytosol]
   Genes: SLC7A6 or SLC1A5
   Evidence: PMID 14770309, 14770310
   MetaNetX MNXR104340

721. MAR05619
   glutamine [extracellular] + Na+ [extracellular] + serine [cytosol] -> glutamine [cytosol] + Na+ [cytosol] + serine [extracellular]
   Genes: SLC7A6 or SLC1A5
   Evidence: PMID 14770309, 14770310
   MetaNetX MNXR100251

722. MAR05649
   glutamine [cytosol] + methionine [extracellular] + Na+ [extracellular] -> glutamine [extracellular] + methionine [cytosol] + Na+ [cytosol]
   Genes: SLC7A6 or SLC7A5
   Evidence: PMID 14770309, 14770310
   MetaNetX MNXR105661

723. MAR05620
   glutamine [extracellular] + methionine [cytosol] + Na+ [extracellular] -> glutamine [cytosol] + methionine [extracellular] + Na+ [cytosol]
   Genes: SLC7A6 or SLC7A5
   Evidence: PMID 14770309, 14770310
   MetaNetX MNXR105640

724. MAR05664
   glutamine [cytosol] + Na+ [extracellular] + tryptophan [extracellular] -> glutamine [extracellular] + Na+ [cytosol] + tryptophan [cytosol]
   Genes: SLC7A6 or SLC7A5
   Evidence: PMID 14770309, 14770310
   MetaNetX MNXR105676

725. MAR05621
   glutamine [extracellular] + Na+ [extracellular] + tryptophan [cytosol] -> glutamine [cytosol] + Na+ [cytosol] + tryptophan [extracellular]
   Genes: SLC7A6 or SLC7A5
   Evidence: PMID 14770309, 14770310
   MetaNetX MNXR105641

726. MAR05679
   glutamine [cytosol] + Na+ [extracellular] + phenylalanine [extracellular] -> glutamine [extracellular] + Na+ [cytosol] + phenylalanine [cytosol]
   Genes: SLC7A6
   Evidence: PMID 14770309, 14770310
   MetaNetX MNXR105691

727. MAR05622
   glutamine [extracellular] + Na+ [extracellular] + phenylalanine [cytosol] -> glutamine [cytosol] + Na+ [cytosol] + phenylalanine [extracellular]
   Genes: SLC7A6 or SLC7A5
   Evidence: PMID 14770309, 14770310
   MetaNetX MNXR105642

728. MAR05694
   glutamine [cytosol] + Na+ [extracellular] + tyrosine [extracellular] -> glutamine [extracellular] + Na+ [cytosol] + tyrosine [cytosol]
   Genes: SLC7A6
   Evidence: PMID 14770309, 14770310
   MetaNetX MNXR105706

729. MAR05623
   glutamine [extracellular] + Na+ [extracellular] + tyrosine [cytosol] -> glutamine [cytosol] + Na+ [cytosol] + tyrosine [extracellular]
   Genes: SLC7A6 or SLC7A5
   Evidence: PMID 14770309, 14770310
   MetaNetX MNXR105643

730. MAR05709
   cysteine [extracellular] + glutamine [cytosol] + Na+ [extracellular] -> cysteine [cytosol] + glutamine [extracellular] + Na+ [cytosol]
   Genes: SLC7A6 or SLC1A5 or SLC1A4
   Evidence: PMID 14770309, 14770310
   MetaNetX MNXR96998

731. MAR05553
   cysteine [cytosol] + valine [extracellular] <-> cysteine [extracellular] + valine [cytosol]
   Genes: SLC7A5
   Evidence: PMID 14770309, 14770310
   MetaNetX MNXR105584

732. MAR05554
   cysteine [cytosol] + threonine [extracellular] <-> cysteine [extracellular] + threonine [cytosol]
   Genes: SLC7A5
   Evidence: PMID 14770309, 14770310
   MetaNetX MNXR105585

733. MAR05555
   cysteine [cytosol] + homoserine [extracellular] <-> cysteine [extracellular] + homoserine [cytosol]
   Genes: SLC7A5
   Evidence: PMID 14770309, 14770310
   MetaNetX MNXR105586

734. MAR05556
   cysteine [cytosol] + isoleucine [extracellular] <-> cysteine [extracellular] + isoleucine [cytosol]
   Genes: SLC7A5
   Evidence: PMID 14770309, 14770310
   MetaNetX MNXR105587

735. MAR05707
   cysteine [extracellular] + glycine [cytosol] + Na+ [extracellular] -> cysteine [cytosol] + glycine [extracellular] + Na+ [cytosol]
   Genes: SLC7A6
   Evidence: PMID 14770309, 14770310
   MetaNetX MNXR105719

736. MAR05594
   cysteine [cytosol] + glycine [extracellular] + Na+ [extracellular] -> cysteine [extracellular] + glycine [cytosol] + Na+ [cytosol]
   Genes: SLC7A6 or SLC7A5
   Evidence: PMID 14770309, 14770310
   MetaNetX MNXR105621

737. MAR05710
   cysteine [extracellular] + Na+ [extracellular] + serine [cytosol] -> cysteine [cytosol] + Na+ [cytosol] + serine [extracellular]
   Genes: SLC7A6 or SLC1A5 or SLC1A4
   Evidence: PMID 14770309, 14770310
   MetaNetX MNXR97009

738. MAR05624
   cysteine [cytosol] + glutamine [extracellular] + Na+ [extracellular] -> cysteine [extracellular] + glutamine [cytosol] + Na+ [cytosol]
   Genes: SLC7A6 or SLC1A5
   Evidence: PMID 14770309, 14770310
   MetaNetX MNXR100249

739. MAR05711
   cysteine [extracellular] + methionine [cytosol] + Na+ [extracellular] -> cysteine [cytosol] + methionine [extracellular] + Na+ [cytosol]
   Genes: SLC7A6
   Evidence: PMID 14770309, 14770310
   MetaNetX MNXR105720

740. MAR05639
   cysteine [cytosol] + Na+ [extracellular] + serine [extracellular] -> cysteine [extracellular] + Na+ [cytosol] + serine [cytosol]
   Genes: SLC7A6 or SLC1A5 or SLC1A4
   Evidence: PMID 14770309, 14770310
   MetaNetX MNXR104334

741. MAR05712
   cysteine [extracellular] + Na+ [extracellular] + tryptophan [cytosol] -> cysteine [cytosol] + Na+ [cytosol] + tryptophan [extracellular]
   Genes: SLC7A6
   Evidence: PMID 14770309, 14770310
   MetaNetX MNXR105721

742. MAR05654
   cysteine [cytosol] + methionine [extracellular] + Na+ [extracellular] -> cysteine [extracellular] + methionine [cytosol] + Na+ [cytosol]
   Genes: SLC7A6 or SLC7A5
   Evidence: PMID 14770309, 14770310
   MetaNetX MNXR105666

743. MAR05713
   cysteine [extracellular] + Na+ [extracellular] + phenylalanine [cytosol] -> cysteine [cytosol] + Na+ [cytosol] + phenylalanine [extracellular]
   Genes: SLC7A6
   Evidence: PMID 14770309, 14770310
   MetaNetX MNXR105722

744. MAR05669
   cysteine [cytosol] + Na+ [extracellular] + tryptophan [extracellular] -> cysteine [extracellular] + Na+ [cytosol] + tryptophan [cytosol]
   Genes: SLC7A6 or SLC7A5
   Evidence: PMID 14770309, 14770310
   MetaNetX MNXR105681

745. MAR05714
   cysteine [extracellular] + Na+ [extracellular] + tyrosine [cytosol] -> cysteine [cytosol] + Na+ [cytosol] + tyrosine [extracellular]
   Genes: SLC7A6
   Evidence: PMID 14770309, 14770310
   MetaNetX MNXR105723

746. MAR05684
   cysteine [cytosol] + Na+ [extracellular] + phenylalanine [extracellular] -> cysteine [extracellular] + Na+ [cytosol] + phenylalanine [cytosol]
   Genes: SLC7A6
   Evidence: PMID 14770309, 14770310
   MetaNetX MNXR105696

747. MAR05715
   cysteine [extracellular] + leucine [cytosol] + Na+ [extracellular] -> cysteine [cytosol] + leucine [extracellular] + Na+ [cytosol]
   Genes: SLC7A6
   Evidence: PMID 14770309, 14770310
   MetaNetX MNXR105724

748. MAR05699
   cysteine [cytosol] + Na+ [extracellular] + tyrosine [extracellular] -> cysteine [extracellular] + Na+ [cytosol] + tyrosine [cytosol]
   Genes: SLC7A6
   Evidence: PMID 14770309, 14770310
   MetaNetX MNXR105711

749. MAR05716
   cysteine [extracellular] + Na+ [extracellular] + proline [cytosol] -> cysteine [cytosol] + Na+ [cytosol] + proline [extracellular]
   Genes: SLC7A6
   Evidence: PMID 14770309, 14770310
   MetaNetX MNXR105725

750. MAR05730
   cysteine [cytosol] + leucine [extracellular] + Na+ [extracellular] -> cysteine [extracellular] + leucine [cytosol] + Na+ [cytosol]
   Genes: SLC7A6
   Evidence: PMID 14770309, 14770310
   MetaNetX MNXR105737

751. MAR05718
   cysteine [extracellular] + Na+ [extracellular] + valine [cytosol] -> cysteine [cytosol] + Na+ [cytosol] + valine [extracellular]
   Genes: SLC7A6
   Evidence: PMID 14770309, 14770310
   MetaNetX MNXR105726

752. MAR05745
   cysteine [cytosol] + Na+ [extracellular] + proline [extracellular] -> cysteine [extracellular] + Na+ [cytosol] + proline [cytosol]
   Genes: SLC7A6
   Evidence: PMID 14770309, 14770310
   MetaNetX MNXR105752

753. MAR05719
   cysteine [extracellular] + Na+ [extracellular] + threonine [cytosol] -> cysteine [cytosol] + Na+ [cytosol] + threonine [extracellular]
   Genes: SLC7A6 or SLC1A5 or SLC1A4 or SLC7A11
   Evidence: PMID 14770309, 14770310
   MetaNetX MNXR97015 Closed in the default model.

754. MAR05775
   cysteine [cytosol] + Na+ [extracellular] + valine [extracellular] -> cysteine [extracellular] + Na+ [cytosol] + valine [cytosol]
   Genes: SLC7A6
   Evidence: PMID 14770309, 14770310
   MetaNetX MNXR105777

755. MAR05720
   cysteine [extracellular] + homoserine [cytosol] + Na+ [extracellular] -> cysteine [cytosol] + homoserine [extracellular] + Na+ [cytosol]
   Genes: SLC7A6
   Evidence: PMID 14770309, 14770310
   MetaNetX MNXR105727

756. MAR05790
   cysteine [cytosol] + Na+ [extracellular] + threonine [extracellular] -> cysteine [extracellular] + Na+ [cytosol] + threonine [cytosol]
   Genes: SLC7A6 or SLC1A5 or SLC1A4
   Evidence: PMID 14770309, 14770310
   MetaNetX MNXR104838

757. MAR05721
   cysteine [extracellular] + isoleucine [cytosol] + Na+ [extracellular] -> cysteine [cytosol] + isoleucine [extracellular] + Na+ [cytosol]
   Genes: SLC7A6
   Evidence: PMID 14770309, 14770310
   MetaNetX MNXR105728

758. MAR05805
   cysteine [cytosol] + homoserine [extracellular] + Na+ [extracellular] -> cysteine [extracellular] + homoserine [cytosol] + Na+ [cytosol]
   Genes: SLC7A6
   Evidence: PMID 14770309, 14770310
   MetaNetX MNXR105802

759. MAR05867
   cysteine [extracellular] + lysine [cytosol] + Na+ [extracellular] -> cysteine [cytosol] + lysine [extracellular] + Na+ [cytosol]
   Genes: SLC7A6
   Evidence: PMID 14770309, 14770310
   MetaNetX MNXR105863

760. MAR05820
   cysteine [cytosol] + isoleucine [extracellular] + Na+ [extracellular] -> cysteine [extracellular] + isoleucine [cytosol] + Na+ [cytosol]
   Genes: SLC7A6
   Evidence: PMID 14770309, 14770310
   MetaNetX MNXR105817

761. MAR05869
   cysteine [extracellular] + Na+ [extracellular] + ornithine [cytosol] -> cysteine [cytosol] + Na+ [cytosol] + ornithine [extracellular]
   Genes: SLC7A6
   Evidence: PMID 14770309, 14770310
   MetaNetX MNXR105865

762. MAR05915
   cysteine [cytosol] + lysine [extracellular] -> cysteine [extracellular] + lysine [cytosol]
   Genes: SLC7A9 and SLC7A6 and SLC3A1
   Evidence: PMID 14770309, 14770310
   MetaNetX MNXR105911 Closed in the default model.

763. MAR05870
   cysteine [extracellular] + histidine [cytosol] + Na+ [extracellular] -> cysteine [cytosol] + histidine [extracellular] + Na+ [cytosol]
   Genes: SLC7A6
   Evidence: PMID 14770309, 14770310
   MetaNetX MNXR105866

764. MAR05947
   cysteine [cytosol] + ornithine [extracellular] -> cysteine [extracellular] + ornithine [cytosol]
   Genes: SLC7A9 and SLC7A6 and SLC3A1
   Evidence: PMID 14770309, 14770310
   MetaNetX MNXR105942 Closed in the default model.

765. MAR06377
   cysteine [extracellular] + Na+ [extracellular] -> cysteine [cytosol] + Na+ [cytosol]
   Genes: SLC6A15 or SLC1A5 or SLC1A4 or SLC38A4 or SLC6A19 or SLC6A14
   Evidence: PMID 12845534, 10823827, 11452978, 15632147
   MetaNetX MNXR97028

766. MAR05963
   cysteine [cytosol] + histidine [extracellular] -> cysteine [extracellular] + histidine [cytosol]
   Genes: SLC7A9 and SLC7A6 and SLC3A1
   Evidence: PMID 14770309, 14770310
   MetaNetX MNXR105957 Closed in the default model.

767. MAR09599
   chloride [extracellular] + cysteine [extracellular] + 2 Na+ [extracellular] -> chloride [cytosol] + cysteine [cytosol] + 2 Na+ [cytosol]
   Genes: SLC6A9 or SLC6A14 Closed in the default model.

768. MAR05121
   cysteine [cytosol] -> cysteine [mitochondria]
   Evidence: PMID 911815, 12930836, 16288981
   MetaNetX MNXR97029

769. Transport of L-Cysteine with Symport of Sodium And Antiport of Proton by Snat5 Transporter
   cysteine [extracellular] + H+ [cytosol] + Na+ [extracellular] <-> cysteine [cytosol] + H+ [extracellular] + Na+ [cytosol]
   Genes: SLC38A5
   Evidence: PMID 12845534, 4652039, 18195088
   MetaNetX MNXR97010

770. Cysteine Transport by B0At3
   chloride [extracellular] + cysteine [extracellular] + Na+ [extracellular] -> chloride [cytosol] + cysteine [cytosol] + Na+ [cytosol]
   Genes: CLTRN and SLC6A18 Closed in the default model.

771. MAR05070
   histidine [cytosol] -> histidine [extracellular]
   Genes: (SLC7A8 and SLC3A2) or SLC7A2 or SLC7A5 or SLC36A1 or SLC7A1 or SLC43A1 or SLC7A7 or SLC7A3 or SLC43A2
   Evidence: PMID 14770310, 11004451, 15465786, 16082501, 17466261, 7718542, 10049700, 10072483, 10391915, 10574970, 11311135, 11389679, 11557028, 11564694, 11742812, 11827462, 12117417, 12824232, 14574404, 7690540, 9751058, 9759917, 12883891, 16288981, 1904693, 4424190, 6432599, 9868191
   MetaNetX MNXR100649 Closed in the default model.

772. MAR05333
   histidine [extracellular] + Na+ [extracellular] -> histidine [cytosol] + Na+ [cytosol]
   Genes: SLC38A2 or SLC38A4 or SLC6A14
   Evidence: PMID 10823827, 12845534
   MetaNetX MNXR100646

773. MAR05580
   histidine [cytosol] + lysine [extracellular] <-> histidine [extracellular] + lysine [cytosol]
   Genes: SLC7A6 or SLC7A5
   Evidence: PMID 14770309, 14770310
   MetaNetX MNXR105608

774. MAR05335
   H+ [cytosol] + histidine [extracellular] + 2 Na+ [extracellular] -> H+ [extracellular] + histidine [cytosol] + 2 Na+ [cytosol]
   Genes: SLC38A3
   MetaNetX MNXR100648 Closed in the default model.

775. MAR05585
   histidine [cytosol] + ornithine [extracellular] <-> histidine [extracellular] + ornithine [cytosol]
   Genes: SLC7A6 or SLC7A5
   Evidence: PMID 14770309, 14770310
   MetaNetX MNXR105612

776. MAR05955
   glycine [cytosol] + histidine [extracellular] -> glycine [extracellular] + histidine [cytosol]
   Genes: SLC7A9 and SLC7A6 and SLC3A1
   Evidence: PMID 14770309, 14770310
   MetaNetX MNXR105949 Closed in the default model.

777. MAR05589
   glycine [extracellular] + Na+ [extracellular] + serine [cytosol] -> glycine [cytosol] + Na+ [cytosol] + serine [extracellular]
   Genes: SLC7A6 or SLC7A5
   Evidence: PMID 14770309, 14770310
   MetaNetX MNXR105616

778. MAR05632
   glycine [cytosol] + Na+ [extracellular] + serine [extracellular] -> glycine [extracellular] + Na+ [cytosol] + serine [cytosol]
   Genes: SLC7A6 or SLC7A5
   Evidence: PMID 14770309, 14770310
   MetaNetX MNXR105649

779. MAR05590
   glycine [extracellular] + methionine [cytosol] + Na+ [extracellular] -> glycine [cytosol] + methionine [extracellular] + Na+ [cytosol]
   Genes: SLC7A6 or SLC7A5
   Evidence: PMID 14770309, 14770310
   MetaNetX MNXR105617

780. MAR05647
   glycine [cytosol] + methionine [extracellular] + Na+ [extracellular] -> glycine [extracellular] + methionine [cytosol] + Na+ [cytosol]
   Genes: SLC7A6 or SLC7A5
   Evidence: PMID 14770309, 14770310
   MetaNetX MNXR105659

781. MAR05591
   glycine [extracellular] + Na+ [extracellular] + tryptophan [cytosol] -> glycine [cytosol] + Na+ [cytosol] + tryptophan [extracellular]
   Genes: SLC7A6 or SLC7A5
   Evidence: PMID 14770309, 14770310
   MetaNetX MNXR105618

Subsystem: Transport reactions